Organism: Rattus norvegicus
Category: Metabolic

Summary
A triglyceride (TG, triacylglycerol, TAG, or triacylglyceride) is an ester derived from glycerol and three fatty acids. Triglycerides are the main constituents of body fat in humans and other animals, as well as vegetable fat. They are also present in the blood to enable the bidirectional transference of adipose fat and blood glucose from the liver, and are a major component of human skin oils (Wikipedia). De novo biosynthesis of triglycerides is also known as the phosphatidic acid pathway, and it is mainly associated with the liver and adipose tissue. All membrane-localized enzymes are coloured dark green in the image. First, dihydroxyacetone phosphate (or glycerone phosphate) from glycolysis is used by the cytosolic enzyme glycerol-3-phosphate dehydrogenase [NAD(+)] to synthesize sn-glycerol 3-phosphate. Second, the mitochondrial outer membrane enzyme glycerol-3-phosphate acyltransferase esterifies an acyl-group to the sn-1 position of sn-glycerol 3-phosphate to form 1-acyl-sn-glycerol 3-phosphate (lysophosphatidic acid or LPA). The next three steps are localized to the endoplasmic reticulum membrane. The enzyme 1-acyl-sn-glycerol-3-phosphate acyltransferase converts LPA into phosphatidic acid (1,2-diacyl-sn-glycerol 3-phosphate) by esterifying an acyl-group to the sn-2 position of the glycerol backbone. Next, magnesium-dependent phosphatidate phosphatase catalyzes the conversion of phosphatidic acid into diacylglycerol. Last, the enzyme diacylglycerol O-acyltransferase synthesizes triacylglycerol from diacylglycerol and a fatty acyl-CoA.

Reactions and transport
1. NADH + Dihydroxyacetone phosphate + Hydrogen Ion => NAD + Glycerol 3-phosphate; enzyme: Glycerol-3-phosphate dehydrogenase [NAD(+)], cytoplasmic (Gpd1l)
2. Anteisoheneicosanoyl-CoA + Glycerol 3-phosphate => Coenzyme A + LPA(a-21:0/0:0); enzyme: Glycerol-3-phosphate acyltransferase 2, mitochondrial (Gpat2)
3. Transport: LPA(a-21:0/0:0) [Mitochondrial Outer Membrane] => LPA(a-21:0/0:0) [Endoplasmic Reticulum Membrane]
4. Isododecanoyl-CoA + LPA(a-21:0/0:0) => Coenzyme A + PA(a-21:0/i-12:0); enzyme: 1-acylglycerol-3-phosphate O-acyltransferase 1
5. Water + PA(a-21:0/i-12:0) => DG(a-21:0/i-12:0/0:0) + Phosphate; enzyme: Lipin 2
6. DG(a-21:0/i-12:0/0:0) + Isohexadecanoyl-CoA => Coenzyme A + TG(a-21:0/i-12:0/i-16:0); enzyme: Diacylglycerol O-acyltransferase (Dgat1)

Linked pathways
Glycolysis via Dihydroxyacetone phosphate

Proteins
Glycerol-3-phosphate dehydrogenase [NAD(+)] (Gpd1l, D3ZAP9); Glycerol-3-phosphate acyltransferase 2, mitochondrial (Gpat2, D3ZI76); 1-acylglycerol-3-phosphate O-acyltransferase 1; Lipin 2; Diacylglycerol O-acyltransferase 1 (Dgat1, Q9ERM3)

Metabolites
Anteisoheneicosanoyl-CoA; Coenzyme A; DG(a-21:0/i-12:0/0:0); Dihydroxyacetone phosphate; Glycerol 3-phosphate; Hydrogen Ion; Isododecanoyl-CoA; Isohexadecanoyl-CoA; LPA(a-21:0/0:0); NAD; NADH; PA(a-21:0/i-12:0); Phosphate; TG(a-21:0/i-12:0/i-16:0); Water

Pathway: De Novo Triacylglycerol Biosynthesis TG(a-21:0/i-12:0/i-16:0) (SMP0106885, PW107926)